One subsystem of AGORA2 Streptococcus agalactiae FSL S3 268, a genome-scale metabolic model of Streptococcus agalactiae FSL S3 268, version 2.01: 4 reactions and 8 genes.

1. Adenine Phosphoribosyltransferase, EC 2.4.2.7, 2.4.2.8
   Adenine + 5-Phospho-alpha-D-ribose 1-diphosphate -> AMP + Diphosphate  (cytosol)
   Genes: QOR44_RS06015 [WP_000365343.1] or SAG0044_RS114985

2. Guanine Phosphoribosyltransferase, EC 2.4.2.22, 2.4.2.7, 2.4.2.8
   Guanine + 5-Phospho-alpha-D-ribose 1-diphosphate -> GMP + Diphosphate  (cytosol)
   Genes: hpt [WP_000892188.1] or SAG0044_RS118720

3. Hypoxanthine Phosphoribosyltransferase (Hypoxanthine), EC 2.4.2.8
   Hypoxanthine + 5-Phospho-alpha-D-ribose 1-diphosphate -> IMP + Diphosphate  (cytosol)
   Genes: hpt [WP_000892188.1] or SAG0044_RS118720

4. uracil phosphoribosyltransferase, EC 2.4.2.9
   5-Phospho-alpha-D-ribose 1-diphosphate + uracil -> Diphosphate + UMP  (cytosol)
   Genes: (SAG0044_RS116390 or SAG0044_RS117915 or QOR44_RS02145 [WP_000156042.1] or upp [WP_000514490.1]) and SAG0044_RS117915

Genes: QOR44_RS06015, SAG0044_RS114985, hpt, SAG0044_RS118720, SAG0044_RS116390, SAG0044_RS117915, QOR44_RS02145, upp

Subsystem: Nucleotide salvage pathway